A KEGG organism pathway
Organism: Burkholderia sp. PAMC 26561 (Prokaryotes > Bacteria > Betaproteobacteria > Burkholderia)
Derived from the reference map by orthology, which does not show that the pathway is active here.

## Genes
* AXG89_05065: 5-formyltetrahydrofolate cyclo-ligase [K01934; EC 6.3.3.2]
* AXG89_01320: diacylglycerol kinase [K00287; EC 1.5.1.3]
* glyA (AXG89_02995): serine hydroxymethyltransferase [K00600; EC 2.1.2.1]
* glyA (AXG89_19750): serine hydroxymethyltransferase [K00600; EC 2.1.2.1]
* AXG89_01300: thymidylate synthase [K00560; EC 2.1.1.45]
* AXG89_06825: methionine synthase [K00548; EC 2.1.1.13]
* AXG89_06830: 5-methyltetrahydrofolate--homocysteine methyltransferase [K00548; EC 2.1.1.13]

The pathway described above: Folate transport and metabolism - Burkholderia sp. PAMC 26561
KEGG pathway bum04981
Class: Organismal Systems > Digestive system
